One subsystem of Lactobacillus johnsonii strain UMNLJ113 (Tjmoutinho/Lactobacillus), a genome-scale metabolic model of Lactobacillus johnsonii: 6 reactions and 1 gene.
The model file names no subsystems; reactions are grouped by the subsystem or pathway that their identifiers have in BiGG, VMH, KEGG or MetaCyc, so a group may be only a fragment of its pathway.

1. hydroxycinnamoyl-CoA:anthocyanidin 3,5-diglucoside 5-O-glucoside-6'''-O-hydroxycinnamoyltransferase, EC 2.3.1.153
   4-Coumaroyl-CoA + Pelargonin <=> CoA + Pelargonidin 3-O-beta-D-glucoside 5-O-(6-coumaroyl-beta-D-glucoside)  (cytosol)
   Genes: 33959_._348_._peg_._240

2. hydroxycinnamoyl-CoA:anthocyanidin 3,5-diglucoside 5-O-glucoside-6'''-O-hydroxycinnamoyltransferase, EC 2.3.1.153
   Caffeoyl-CoA + Cyanin <=> CoA + Cyanidin 3-glucoside 5-caffeoylglucoside  (cytosol)
   Genes: 33959_._348_._peg_._240

3. hydroxycinnamoyl-CoA:anthocyanidin 3,5-diglucoside 5-O-glucoside-6'''-O-hydroxycinnamoyltransferase, EC 2.3.1.153
   Caffeoyl-CoA + Delphin <=> CoA + Delphinidin 3-glucoside 5-caffoyl-glucoside  (cytosol)
   Genes: 33959_._348_._peg_._240

4. hydroxycinnamoyl-CoA:anthocyanidin 3,5-diglucoside 5-O-glucoside-6'''-O-hydroxycinnamoyltransferase, EC 2.3.1.153
   4-Coumaroyl-CoA + Delphin <=> CoA + Delphinidin 3-O-beta-D-glucoside 5-O-(6-coumaroyl-beta-D-glucoside)  (cytosol)
   Genes: 33959_._348_._peg_._240

5. hydroxycinnamoyl-CoA:anthocyanidin 3,5-diglucoside 5-O-glucoside-6'''-O-hydroxycinnamoyltransferase, EC 2.3.1.153
   Caffeoyl-CoA + Pelargonin <=> CoA + Pelargonidin 3-glucoside 5-caffeoylglucoside  (cytosol)
   Genes: 33959_._348_._peg_._240

6. hydroxycinnamoyl-CoA:anthocyanidin 3,5-diglucoside 5-O-glucoside-6'''-O-hydroxycinnamoyltransferase, EC 2.3.1.153
   4-Coumaroyl-CoA + Cyanin <=> CoA + Cyanidin 3-O-beta-D-glucoside 5-O-(6-coumaroyl-beta-D-glucoside)  (cytosol)
   Genes: 33959_._348_._peg_._240

Subsystem: Anthocyanin biosynthesis